The Consensus Genome-Scale Metabolic Model of Yeast (hongzhonglu/digital_cell_course): Arginine biosynthesis
Organism: Saccharomyces cerevisiae S288C
8 reactions and 7 genes.

reaction | equation | compartment | EC | gene rule | PMID
acetylglutamate kinase | ATP + N-acetyl-L-glutamate → ADP + N-acetyl-L-gamma-glutamyl phosphate | mitochondrion | 1.2.1.38, 2.7.2.8 | ARG56 | -
N-acetyl-g-glutamyl-phosphate reductase | H+ + N-acetyl-L-gamma-glutamyl phosphate + NADPH → 2-acetamido-5-oxopentanoate + NADP(+) + phosphate | mitochondrion | 1.2.1.38, 2.7.2.8 | ARG56 | -
acteylornithine transaminase | 2-acetamido-5-oxopentanoate + L-glutamate → 2-oxoglutarate + N(2)-acetyl-L-ornithine | mitochondrion | 2.6.1.11 | ARG8 | -
ornithine transacetylase | L-glutamate + N(2)-acetyl-L-ornithine → N-acetyl-L-glutamate + ornithine | mitochondrion | 2.3.1.1, 2.3.1.35 | ARG7 | -
arginase | H2O + L-arginine → ornithine + urea | cytoplasm | 3.5.3.1 | CAR1 | -
ornithine carbamoyltransferase | carbamoyl phosphate + ornithine → H+ + L-citrulline + phosphate | cytoplasm | 2.1.3.3 | ARG3 | -
argininosuccinate synthase | ATP + L-aspartate + L-citrulline ⇌ (N(omega)-L-arginino)succinic acid + AMP + diphosphate + H+ | cytoplasm | 6.3.4.5 | ARG1 | 35347
argininosuccinate lyase | (N(omega)-L-arginino)succinic acid ⇌ fumarate + L-arginine | cytoplasm | 4.3.2.1 | ARG4 | -

Genes: ARG56, ARG8, CAR1, ARG4, ARG1, ARG3, ARG7